Fatty acid oxidation in Streptococcus mutans TCI 228
Subsystem of AGORA2 Streptococcus mutans TCI 228, a genome-scale metabolic model of Streptococcus mutans TCI 228, version 2.01. It holds 11 reactions and 11 genes.

reaction | equation | compartment | EC | gene rule | PMID
Acetyl Coenzyme A Carboxylase | Acetyl-CoA + ATP + Bicarbonate -> ADP + H+ + Malonyl-CoA + phosphate | cytosol | 6.4.1.2 | KAG_RS0104475 | -
Malonyl Coenzyme A-Acp Transacylase | acyl carrier protein + Malonyl-CoA <-> CoA + Malonyl-[acyl-carrier protein] | cytosol | 2.3.1.85 | KAG_RS0107660 or WP_002271043.1 or KAG_RS0105920 or KAG_RS0105880 | -
Acylcoa Hydrolase, Cis, Cis-11, 14-Eicosadienoyl Coenzyme A | cis,cis-11,14-eicosadienoyl-CoA + H2O -> CoA + Cis,Cis-11,14-Eicosadienoic Acid + H+ | cytosol | - | WP_002270766.1 or KAG_RS0100520 | -
(13Z,16Z)-Docosadi-13,16-enoyl-CoA hydrolase | (13Z,16Z)-Docosadi-13,16-enoyl-CoA + H2O <-> CoA + 13,16-Docosadienoic acid + 2 H+ | cytosol | - | WP_002270766.1 or KAG_RS0100520 | -
fatty-acyl-ACP hydrolase | H2O + Octanoyl-ACP (n-C8:0ACP) -> acyl carrier protein + H+ + octanoate (n-C8:0) | cytosol | 3.1.2.21 | KAG_RS0100520 or WP_002270766.1 | -
Acetyl Coenzyme A Acp Transacylase | acyl carrier protein + Acetyl-CoA <-> Acetyl-ACP + CoA | cytosol | 2.3.1.38 | KAG_RS0107650 and KAG_RS0107675 | -
fatty-acyl-ACP hydrolase | Decanoyl-ACP (n-C10:0ACP) + H2O <-> acyl carrier protein + caprate + H+ | cytosol | - | WP_002270766.1 or KAG_RS0100520 | -
Palmitoyl Coenzyme A Hydrolase | clupanodonyl CoA + H2O -> clupanodonic acid + CoA + H+ | cytosol | 3.1.2.2 | WP_002270766.1 or KAG_RS0100520 | -
Palmitoyl Coenzyme A Hydrolase | 11Z,14Z,17Z-Eicosatrienoyl Coenzyme A + H2O -> 11,14,17-Eicosatrienoic acid + CoA + H+ | cytosol | 3.1.2.2 | WP_002270766.1 or KAG_RS0100520 | -
Palmitoyl Coenzyme A Hydrolase | adrenyl coenzyme A + H2O -> adrenic acid + CoA + H+ | cytosol | 3.1.2.2 | WP_002270766.1 or KAG_RS0100520 | -
Palmitoyl-CoA:retinol O-acyltransferase | O2 + Palmitoyl-CoA (n-C16:0CoA) + All-trans-Retinol -> Retinyl Palmitate + CoA + H2O | cytosol | - | KAG_RS0104565 or WP_002273943.1 | -

Genes: KAG_RS0104475, KAG_RS0107650, KAG_RS0107675, WP_002270766.1, KAG_RS0100520, KAG_RS0107660, WP_002271043.1, KAG_RS0105920, KAG_RS0105880, KAG_RS0104565, WP_002273943.1